Chloroalkane and chloroalkene degradation in Haloferax volcanii (strain ATCC 29605 / DSM 3757 / JCM 8879 / NBRC 14742 / NCIMB 2012 / VKM B-1768 / DS2)
Subsystem of Path2Models BMID000000140545, a genome-scale metabolic model of Haloferax volcanii (strain ATCC 29605 / DSM 3757 / JCM 8879 / NBRC 14742 / NCIMB 2012 / VKM B-1768 / DS2). It holds 7 reactions and 7 genes.
The model assigns no subsystems; reactions are grouped by the KEGG pathway of their KEGG reaction, so a group may be only a fragment of its pathway. Arrows are two-way because the pipeline did not curate directions.

reaction | equation | compartment | EC | gene rule | PMID
MNXR15975_i: R05237 | H2O + trans-3-Chloroallyl aldehyde <=> 2 H(+) + 3-chloroacrylate | intracellular | 1.2.1.3 | HVO_RS10415 or xacF or xacF or HVO_RS01795 | -
MNXR59811_i: R05238 | H2O + cis-3-Chloroallyl aldehyde <=> 2 H(+) + cis-3-Chloroacrylic acid | intracellular | 1.2.1.3 | HVO_RS10415 or xacF or xacF or HVO_RS01795 | -
MNXR9912_i: Chloroacetic acid halidohydrolase | H(+) + glycolate + Cl(-) <=> chloroacetate + H2O | intracellular | 3.8.1.10, 3.8.1.2, 3.8.1.3, 3.8.1.9 | HVO_RS16205 or MetaCyc_GCOK_2392_MONOMER | -
MNXR16009_i: Chloroacetaldehyde:NAD+ oxidoreductase | 2 H(+) + NADH(2-) + chloroacetate <=> chloroacetaldehyde + H2O + NAD(+) | intracellular | 1.2.1.-, 1.2.1.3 | HVO_RS10415 or xacF or xacF or HVO_RS01795 | -
MNXR15972_i: trans-3-Chloro-2-propene-1-ol:NAD+ oxidoreductase | H(+) + NADH(2-) + trans-3-Chloroallyl aldehyde <=> 3-chloroprop-2-en-1-ol + NAD(+) | intracellular | 1.1.1.1 | HVO_RS16395 | -
MNXR15973_i: cis-3-chloro-2-propene-1-ol:NAD+ oxidoreductase | H(+) + NADH(2-) + cis-3-Chloroallyl aldehyde <=> cis-3-chloroprop-2-en-1-ol + NAD(+) | intracellular | 1.1.1.1 | HVO_RS16395 | -
MNXR651_i: Formaldehyde:NAD+ oxidoreductase | H2O + formaldehyde + NAD(+) <=> 2 H(+) + NADH(2-) + formate | intracellular | 1.2.1.22, 1.2.1.24, 1.2.1.3, 1.2.1.32, 1.2.1.46, 1.5.1.12 | MetaCyc_GCOK_3896_MONOMER | -

Genes: HVO_RS16395, HVO_RS10415, xacF, HVO_RS01795, HVO_RS16205, MetaCyc_GCOK_2392_MONOMER, MetaCyc_GCOK_3896_MONOMER